Pathway: Nicotinate and nicotinamide metabolism - Aliarcobacter butzleri ED-1
KEGG pathway abt00760
Organism: Aliarcobacter butzleri ED-1 (Prokaryotes > Bacteria > Campylobacterota > Aliarcobacter)
The steps and any description are KEGG's general ones. This genome's genes are matched to them by orthology.
Class: Metabolism > Metabolism of cofactors and vitamins

NAD biosynthesis, aspartate => quinolinate => NAD (module M00115, complete in this genome)
Step 1: L-Aspartate => Iminoaspartate. L-Aspartate + Oxygen <=> Iminoaspartate + Hydrogen peroxide (R00481, EC 1.4.3.16). Catalysed by L-aspartate oxidase: ABED_0870.
Step 2: Iminoaspartate => Quinolinate. Quinolinate + 2 H2O + Orthophosphate <=> Iminoaspartate + Glycerone phosphate (R04292, EC 2.5.1.72). Catalysed by quinolinate synthase: ABED_1842.
Step 3: Quinolinate => Nicotinate D-ribonucleotide. Nicotinate D-ribonucleotide + Diphosphate + CO2 <=> Quinolinate + 5-Phospho-alpha-D-ribose 1-diphosphate (R03348, EC 2.4.2.19). Catalysed by nicotinate-nucleotide pyrophosphorylase (carboxylating): ABED_1843.
Step 4: Nicotinate D-ribonucleotide <=> Deamino-NAD+. ATP + Nicotinate D-ribonucleotide <=> Diphosphate + Deamino-NAD+ (R03005, EC 2.7.7.18). Catalysed by nicotinate-nucleotide adenylyltransferase: ABED_1926.
Step 5: Deamino-NAD+ => NAD+. ATP + Deamino-NAD+ + Ammonia <=> AMP + Diphosphate + NAD+ (R00189, EC 6.3.1.5). Catalysed by NAD+ synthase: ABED_1166.

Further reactions
Nicotinate D-ribonucleotide => Nicotinate D-ribonucleoside. Nicotinate D-ribonucleotide + H2O <=> Nicotinate D-ribonucleoside + Orthophosphate (R03346, EC 3.1.3.5). Catalysed by 5'/3'-nucleotidase: ABED_2074.
Nicotinamide D-ribonucleotide <=> NAD+. ATP + Nicotinamide D-ribonucleotide <=> Diphosphate + NAD+ (R00137, EC 2.7.7.18). Catalysed by nicotinate-nucleotide adenylyltransferase: ABED_1926.
NAD+ => NADP+. ATP + NAD+ <=> ADP + NADP+ (R00104, EC 2.7.1.23). Catalysed by NAD+ kinase: ABED_1795.
Nicotinamide D-ribonucleotide => Nicotinate D-ribonucleotide. Nicotinamide D-ribonucleotide + H2O <=> Nicotinate D-ribonucleotide + Ammonia (R02322, EC 3.5.1.42). Catalysed by nicotinamide-nucleotide amidase: ABED_0484.
Nicotinamide D-ribonucleotide => Nicotinamide-beta-riboside. Nicotinamide D-ribonucleotide + H2O <=> Nicotinamide-beta-riboside + Orthophosphate (R02323, EC 3.1.3.5). Catalysed by 5'/3'-nucleotidase: ABED_2074.

Modules complete in this genome
NAD biosynthesis, aspartate => quinolinate => NAD (M00115)
